Nucleotide salvage pathway in Cutibacterium acnes SK137
Subsystem of AGORA2 Cutibacterium acnes SK137, a genome-scale metabolic model of Cutibacterium acnes SK137, version 2.01. It holds 4 reactions and 7 genes.

- Adenine + 5-Phospho-alpha-D-ribose 1-diphosphate -> AMP + Diphosphate in the cytosol. Adenine Phosphoribosyltransferase (EC 2.4.2.7, 2.4.2.8), encoded by WP_002516613.1 or HMPREF0675_RS05950.
- Guanine + 5-Phospho-alpha-D-ribose 1-diphosphate -> GMP + Diphosphate in the cytosol. Guanine Phosphoribosyltransferase (EC 2.4.2.22, 2.4.2.7, 2.4.2.8), encoded by HMPREF0675_RS01515 or HMPREF0675_RS03330.
- Hypoxanthine + 5-Phospho-alpha-D-ribose 1-diphosphate -> IMP + Diphosphate in the cytosol. Hypoxanthine Phosphoribosyltransferase (Hypoxanthine) (EC 2.4.2.8), encoded by HMPREF0675_RS01515.
- 5-Phospho-alpha-D-ribose 1-diphosphate + uracil -> Diphosphate + UMP in the cytosol. uracil phosphoribosyltransferase (EC 2.4.2.9), encoded by HMPREF0675_RS05095 and (WP_002514629.1 or HMPREF0675_RS10880 or HMPREF0675_RS05095).